L-glutamate degradation V (via hydroxyglutarate) in an organism or community that the file does not name
Subsystem of bsubtilis (hollowjellyfish0405/GEM-Analysis-gapseq-AlphaGEM-Zebrafish), a genome-scale metabolic model of an organism or community that the file does not name. It holds 34 reactions and 19 genes.

reaction | equation | compartment | EC | gene rule | PMID
L-Glutamate:NAD+ oxidoreductase (deaminating) | H2O + NAD + L-Glutamate <=> H+ + NH3 + NADH + 2-Oxoglutarate | cytosol | 1.4.1.3 | sp_P39633_P39633 or sp_P50735_P50735 | -
(S)-alpha-hydroxyglutarate dehydrogenase | NAD + (S)-2-Hydroxyglutarate <=> H+ + NADH + 2-Oxoglutarate | cytosol | 1.1.1.399 | sp_P35136_P35136 | -
rxn11732 | NAD + 2-Hydroxyglutarate <=> H+ + NADH + 2-Oxoglutarate | cytosol | 1.1.1.399 | sp_P35136_P35136 | -
KETOGLUTREDUCT-RXN | NAD + (R)-2-Hydroxyglutarate <=> H+ + NADH + 2-Oxoglutarate | cytosol | 1.1.1.399 | sp_P35136_P35136 | -
(S)-3-Hydroxybutanoyl-CoA:NAD+ oxidoreductase | NAD + (S)-3-Hydroxybutyryl-CoA <=> H+ + NADH + Acetoacetyl-CoA | cytosol | 1.1.1.35 | sp_O32178_O32178 | -
Acetyl-CoA:acetyl-CoA C-acetyltransferase | 2 Acetyl-CoA <=> CoA + Acetoacetyl-CoA | cytosol | 2.3.1.16, 2.3.1.9 | sp_O32177_O32177 or sp_P45855_P45855 | -
Acetoacetyl-CoA:acetate CoA-transferase | Acetate + Acetoacetyl-CoA <=> Acetyl-CoA + Acetoacetate | cytosol | 2.8.3.1, 2.8.3.8 | (sp_O34317_O34317 or sp_P42315_P42315) and (sp_O34466_O34466 or sp_P42316_P42316) | -
butanoyl-CoA:acetyl-CoA C-butanoyltransferase | Acetyl-CoA + Butyryl-CoA <=> CoA + 3-Oxohexanoyl-CoA | cytosol | 2.3.1.9, 2.3.1.16 | (sp_O32177_O32177 and sp_P45855_P45855) or sp_O07618_O07618 | -
(S)-Hydroxyhexanoyl-CoA:NAD+ oxidoreductase | NAD + (S)-Hydroxyhexanoyl-CoA <=> H+ + NADH + 3-Oxohexanoyl-CoA | cytosol | 1.1.1.35 | sp_O32178_O32178 | -
Butanoyl-CoA:acetate CoA-transferase | Acetate + Butyryl-CoA <=> Acetyl-CoA + Butyrate | cytosol | 2.8.3.1, 2.8.3.8 | (sp_O34317_O34317 or sp_P42315_P42315) and (sp_O34466_O34466 or sp_P42316_P42316) | -
3-hydroxy-5-oxohexanoyl-CoA:acetate CoA-transferase | H+ + Acetyl-CoA + 3-Hydroxy-5-oxohexanoate <=> Acetate + 3-Hydroxy-5-oxohexanoyl-CoA | cytosol | 2.8.3.1, 2.8.3.8 | (sp_O34317_O34317 or sp_P42315_P42315) and (sp_O34466_O34466 or sp_P42316_P42316) | -
Acyl-CoA:acetate CoA-transferase | Acetate + Acyl-CoA => H+ + Acetyl-CoA + Alkanate | cytosol | 2.8.3.1, 2.8.3.8 | (sp_O34317_O34317 or sp_P42315_P42315) and (sp_O34466_O34466 or sp_P42316_P42316) | -
Acetyl-CoA:hexanoate-CoA transferase | Acetyl-CoA + Hexanoate <=> Acetate + Hexanoyl-CoA | cytosol | 2.8.3.1, 2.8.3.8 | (sp_O34317_O34317 or sp_P42315_P42315) and (sp_O34466_O34466 or sp_P42316_P42316) | -
(S)-3-Hydroxybutanoyl-CoA hydro-lyase | (S)-3-Hydroxybutyryl-CoA <=> H2O + Crotonyl-CoA | cytosol | 4.2.1.55 | sp_O07533_O07533 or sp_O34893_O34893 | -
(3R)-3-Hydroxybutanoyl-CoA hydro-lyase | (R)-3-Hydroxybutanoyl-CoA <=> H2O + Crotonyl-CoA | cytosol | 4.2.1.55 | sp_O07533_O07533 or sp_O34893_O34893 | -
rxn03874 | H2O + H+ + Crotonyl-CoA <=> 3-Hydroxybutanoyl-CoA | cytosol | 4.2.1.55 | sp_O07533_O07533 or sp_O34893_O34893 | -
Butyryl-CoA dehydrogenase (Etf complex) | 2 NADH + Crotonyl-CoA + 2 Oxidizedferredoxin => 2 NAD + Butyryl-CoA + 2 Reducedferredoxin | cytosol | 1.3.1.109 | (sp_O32176_O32176 or sp_O34421_O34421 or sp_P45857_P45857 or sp_P45867_P45867) and sp_P94551_P94551 | -
(S)-3-Hydroxyhexadecanoyl-CoA:NAD+ oxidoreductase | NAD + (S)-3-Hydroxyhexadecanoyl-CoA <=> H+ + NADH + 3-Oxopalmitoyl-CoA | cytosol | 1.1.1.35 | sp_O32178_O32178 | -
(S)-3-Hydroxydodecanoyl-CoA:NAD+ oxidoreductase | NAD + (S)-3-Hydroxydodecanoyl-CoA <=> H+ + NADH + 3-Oxododecanoyl-CoA | cytosol | 1.1.1.35 | sp_O32178_O32178 | -
(S)-Hydroxydecanoyl-CoA:NAD+ oxidoreductase | NAD + (S)-Hydroxydecanoyl-CoA <=> H+ + NADH + 3-Oxodecanoyl-CoA | cytosol | 1.1.1.35 | sp_O32178_O32178 | -
(S)-Hydroxyoctanoyl-CoA:NAD+ oxidoreductase | NAD + (S)-Hydroxyoctanoyl-CoA <=> H+ + NADH + 3-Oxooctanoyl-CoA | cytosol | 1.1.1.35 | sp_O32178_O32178 | -
3alpha,7alpha,24-trihydroxy-5beta-cholestanoyl-CoA:NAD+ oxidoreductase | NAD + 3alpha,7alpha,24-Trihydroxy-5beta-cholestanoyl-CoA <=> H+ + NADH + 3alpha,7alpha-Dihydroxy-5beta-24-oxocholestanoyl-CoA | cytosol | 1.1.1.35 | sp_O32178_O32178 | -
3alpha,7alpha,12alpha,24-tetrahydroxy-5beta-cholestanoyl-CoA:NAD+ oxidoreductase | NAD + 3alpha,7alpha,12alpha,24-Tetrahydroxy-5beta-cholestanoyl-CoA <=> H+ + NADH + 3alpha,7alpha,12alpha-Trihydroxy-5beta-24-oxocholestanoyl-CoA | cytosol | 1.1.1.35 | sp_O32178_O32178 | -
3alpha,7alpha,12alpha,24-tetrahydroxy-5beta-cholestanoyl-CoA:NAD+ oxidoreductase | NAD + (24R,25R)-3alpha,7alpha,12alpha,24-Tetrahydroxy-5beta-cholestan-26- oyl-CoA <=> H+ + NADH + 3alpha,7alpha,12alpha-Trihydroxy-5beta-24-oxocholestanoyl-CoA | cytosol | 1.1.1.35 | sp_O32178_O32178 | -
(3S)-3-Hydroxyacyl-CoA:NAD+ oxidoreductase | NAD + (Hydroxymethylphenyl)succinyl-CoA <=> H+ + NADH + Benzoylsuccinyl-CoA | cytosol | 1.1.1.35 | sp_O32178_O32178 | -
(S)-3-hydroxyacyl-CoA:NAD+ oxidoreductase | H+ + NADH + 3-Oxoadipyl-CoA => NAD + (3S)-3-Hydroxyadipyl-CoA | cytosol | 1.1.1.35 | sp_O32178_O32178 or sp_P45856_P45856 | -
(3S)-3-Hydroxyacyl-CoA:NAD+ oxidoreductase | NAD + (S)-3-Hydroxyacyl-CoA <=> H+ + NADH + 3-Oxoacyl-CoA | cytosol | 1.1.1.35 | sp_O32178_O32178 | -
(S)-3-Hydroxytetradecanoyl-CoA:NAD+ oxidoreductase | H+ + NADH + 3-Oxotetradecanoyl-CoA => NAD + (S)-3-Hydroxytetradecanoyl-CoA | cytosol | 1.1.1.35 | sp_O32178_O32178 | -
rxn07680 | NAD + 3-Hydroxy-OPC8-CoA <=> H+ + NADH + 3-Oxo-OPC8-CoA | cytosol | 1.1.1.35 | sp_O32178_O32178 | -
rxn07684 | NAD + 3-Hydroxy-OPC6-CoA <=> H+ + NADH + 3-Oxo-OPC6-CoA | cytosol | 1.1.1.35 | sp_O32178_O32178 | -
rxn07688 | NAD + 3-Hydroxy-OPC4-CoA <=> H+ + NADH + 3-Oxo-OPC4-CoA | cytosol | 1.1.1.35 | sp_O32178_O32178 | -
3-hydroxy-5-methylhex-4-enoyl-CoA:NAD+ oxidoreductase | NAD + 3-Hydroxy-5-methylhex-4-enoyl-CoA <=> H+ + NADH + 5-Methyl-3-oxo-4-hexenoyl-CoA | cytosol | 1.1.1.35 | sp_O32178_O32178 | -
3-hydroxyacyl-CoA dehydrogenase (3-oxooctadecanoyl-CoA) | NAD + (S)-3-Hydroxyoctadecanoyl-CoA => H+ + NADH + 3-Oxostearoyl-CoA | cytosol | 1.1.1.35 | sp_O32178_O32178 | -
3-Hydroxy-2-methylpropanoate:NAD+ oxidoreductase | NAD + (2R)-3-hydroxy-2-methylpropanoate <=> H+ + NADH + (2S)-2-methyl-3-oxopropanoate | cytosol | 1.1.1.35 | sp_O32178_O32178 | -

Genes: sp_O32177_O32177, sp_P45855_P45855, sp_P39633_P39633, sp_P50735_P50735, sp_O07618_O07618, sp_O34317_O34317, sp_P42315_P42315, sp_O34466_O34466, sp_P42316_P42316, sp_O32178_O32178, sp_O07533_O07533, sp_O34893_O34893, sp_P45856_P45856, sp_P35136_P35136, sp_O32176_O32176, sp_O34421_O34421, sp_P45857_P45857, sp_P45867_P45867, sp_P94551_P94551